Model Exported from COBRA Toolbox (emilpaulitz/PCM): Calvin-Benson-Bassham cycle
Organism: an organism or community that the file does not name
6 reactions and 5 genes.

1. SEDOBISALDOL-RXN:NIL
   DIHYDROXY-ACETONE-PHOSPHATE + ERYTHROSE-4P -> D-SEDOHEPTULOSE-1-7-P2  (dark_Plastid)

2. SEDOHEPTULOSE-BISPHOSPHATASE-RXN:Sedoheptulose-bisphosphatase, EC 3.1.3.37
   H2O + D-SEDOHEPTULOSE-1-7-P2 -> D-SEDOHEPTULOSE-7-P + Pi  (dark_Plastid)
   Genes: COBRAProtein583 [SOLYC05G052600.2]

3. SEDOBISALDOL-RXN:NIL
   DIHYDROXY-ACETONE-PHOSPHATE + ERYTHROSE-4P -> D-SEDOHEPTULOSE-1-7-P2  (light_Plastid)

4. SEDOHEPTULOSE-BISPHOSPHATASE-RXN:Sedoheptulose-bisphosphatase, EC 3.1.3.37
   H2O + D-SEDOHEPTULOSE-1-7-P2 -> D-SEDOHEPTULOSE-7-P + Pi  (light_Plastid)
   Genes: COBRAProtein583 [SOLYC05G052600.2]

5. 1.2.1.13-RXN:Glyceraldehyde-3-phosphate dehydrogenase (NADP+) (phosphorylating)
   H+ + NADPH + 1,3-Bisphospho-D-glycerate -> NADP + Pi + Glyceraldehyde3-phosphate  (light_Plastid)
   Genes: COBRAProtein305 [SOLYC04G082630.2] or COBRAProtein301 [SOLYC02G020940.2] or COBRAProtein312 [SOLYC12G094640.1] or COBRAProtein304 [SOLYC04G009030.2]

6. 1.2.1.13-RXN:Glyceraldehyde-3-phosphate dehydrogenase (NADP+) (phosphorylating)
   H+ + NADPH + 1,3-Bisphospho-D-glycerate -> NADP + Pi + Glyceraldehyde3-phosphate  (dark_Plastid)
   Genes: COBRAProtein305 [SOLYC04G082630.2] or COBRAProtein301 [SOLYC02G020940.2] or COBRAProtein312 [SOLYC12G094640.1] or COBRAProtein304 [SOLYC04G009030.2]

Genes: COBRAProtein583, COBRAProtein305, COBRAProtein301, COBRAProtein312, COBRAProtein304